Fluorobenzoate degradation in an organism or community that the file does not name
Subsystem of 511145.12.PATRIC.KEGGprot.bhi (csbl/cdifficile_diet_interactions), a genome-scale metabolic model of an organism or community that the file does not name. It holds 7 reactions and 6 genes.
The model file names no subsystems; reactions are grouped by the subsystem or pathway that their identifiers have in BiGG, VMH, KEGG or MetaCyc, so a group may be only a fragment of its pathway.
Identifiers like bmu:Bmul_3240 are KEGG genes, often of other species, which seem to stand in for this genome's matching genes.

reaction | equation | compartment | EC | gene rule | PMID
rxn07898_c: 4-fluorobenzoate,NADH:oxygen oxidoreductase (1,2-hydroxylating) | 4-Fluorobenzoate + NADH + O2 + H+ <=> 4-Fluorocyclohexadiene-cis,cis-1,2-diol-1-carboxylate + NAD | cytosol | 1.14.12.10 | bmu:Bmul_3240 | -
rxn07889_c: 2-fluorobenzoate,NADH:oxygen oxidoreductase (1,2-hydroxylating) | 2-Fluorobenzoate + NADH + O2 + H+ <=> 2-Fluorocyclohexadiene-cis,cis-1,2-diol-1-carboxylate + NAD | cytosol | 1.14.12.10 | bmu:Bmul_3240 | -
rxn07896_c: 3-fluorobenzoate,NADH:oxygen oxidoreductase (1,2-hydroxylating) | 3-Fluorobenzoate + NADH + O2 + H+ <=> 3-Fluorocyclohexadiene-cis,cis-1,2-diol-1-carboxylate + NAD | cytosol | 1.14.12.10 | bmu:Bmul_3240 | -
rxn07890_c: 2-fluorobenzoate,NADH:oxygen oxidoreductase (1,2-hydroxylating) | NADH + O2 + H+ + 2-Fluorobenzoate <=> 6-Fluorocyclohexadiene-cis,cis-1,2-diol-1-carboxylate + NAD | cytosol | 1.14.12.10 | bmu:Bmul_3240 | -
rxn07897_c: 3-fluorobenzoate,NADH:oxygen oxidoreductase (1,2-hydroxylating) | NADH + O2 + H+ + 3-Fluorobenzoate <=> 5-Fluorocyclohexadiene-cis,cis-1,2-diol-1-carboxylate + NAD | cytosol | 1.14.12.10 | bmu:Bmul_3240 | -
rxn07908_c: 5-fluoromuconolactone lactonohydrolase | 5-Fluoromuconolactone + H2O <=> F- + 2 H+ + Maleylacetate | cytosol | 3.1.1.45 | edj:ECDH1ME8569_2899 or sbc:SbBS512_E3428 or dpg:DESPIGER_0862 or eco:b3830 or edj:ECDH1ME8569_2900 | -
rxn07909_c: 4-fluoromuconolactone lactonohydrolase | 4-Fluoromuconolactone + H2O <=> 2 H+ + F- + Maleylacetate | cytosol | 3.1.1.45 | edj:ECDH1ME8569_2899 or sbc:SbBS512_E3428 or dpg:DESPIGER_0862 or eco:b3830 or edj:ECDH1ME8569_2900 | -